One subsystem of AGORA2 Streptococcus pneumoniae SP14 BS292, a genome-scale metabolic model of Streptococcus pneumoniae SP14 BS292, version 2.01: 53 reactions and 24 genes.

1. Adenylate Kinase, EC 2.7.4.3
   AMP + ATP <=> 2 ADP  (cytosol)
   Genes: 497962.4.231_17.peg

2. adenylate kinase (Inorganic triphosphate), EC 2.7.4.3
   AMP + triphosphate(5-) <=> ADP + Diphosphate  (cytosol)
   Genes: CGSSP14BS292_RS13840

3. Adentylate Kinase (GTP), EC 2.7.4.10, 2.7.4.4
   AMP + GTP <=> ADP + GDP  (cytosol)
   Genes: 497962.4.231_17.peg

4. Adenylate Cyclase, EC 4.6.1.1
   ATP => 3,5-cyclic AMP(1-) + Diphosphate  (cytosol)
   Genes: CGSSP14BS292_RS22665 or CGSSP14BS292_RS22665

5. ADPribose Diphosphatase, EC 3.6.1.13
   ADPribose + H2O => AMP + 2 H+ + alpha-D-Ribose 5-phosphate  (cytosol)
   Genes: CGSSP14BS292_RS19755

6. 3, 5-Bisphosphate Nucleotidase, EC 3.1.3.7, 3.1.3.97
   H2O + adenosine 3,5-bismonophosphate(4-) => AMP + phosphate  (cytosol)

7. ATPcytidine 5-Phosphotransferase, EC 2.7.1.213, 2.7.1.48
   ATP + Cytidine => ADP + CMP + H+  (cytosol)
   Genes: CGSSP14BS292_RS16060

8. cytidine kinase (GTP), EC 2.7.1.213, 2.7.1.48
   Cytidine + GTP => CMP + GDP + H+  (cytosol)
   Genes: CGSSP14BS292_RS16060

9. Cytidylate Kinase (CMP), EC 2.7.4.14, 2.7.4.25
   ATP + CMP <=> ADP + CDP  (cytosol)
   Genes: CGSSP14BS292_RS21170

10. adenylate kinase (CTP)
   AMP + CTP <=> ADP + CDP  (cytosol)
   Genes: 497962.4.231_17.peg

11. Nucleoside-Diphosphate Kinase (ATP:CDP), EC 2.7.4.6
   ATP + CDP <=> ADP + CTP  (cytosol)
   Genes: CGSSP14BS292_RS20495

12. ribonucleoside-triphosphate reductase (CTP), EC 1.17.4.2
   CTP + Reduced thioredoxin => dCTP + H2O + Oxidized thioredoxin  (cytosol)
   Genes: CGSSP14BS292_RS13705

13. adenylate kinase (dCTP)
   AMP + dCTP <=> ADP + dCDP  (cytosol)
   Genes: 497962.4.231_17.peg

14. Cytidylate Kinase (dCMP), EC 2.7.4.13, 2.7.4.14, 2.7.4.25
   ATP + dCMP <=> ADP + dCDP  (cytosol)
   Genes: CGSSP14BS292_RS21170

15. Nucleoside-Diphosphate Kinase (ATP:dCDP), EC 2.7.4.6
   ATP + dCDP <=> ADP + dCTP  (cytosol)
   Genes: CGSSP14BS292_RS20495

16. Ribonucleoside-Diphosphate Reductase (CDP), EC 1.17.4.1
   CDP + Reduced thioredoxin => dCDP + H2O + Oxidized thioredoxin  (cytosol)
   Genes: CGSSP14BS292_RS21625 and CGSSP14BS292_RS21630 and CGSSP14BS292_RS13545

17. Deoxyguanylate Kinase (dGMP:ATP), EC 2.7.4.12, 2.7.4.13, 2.7.4.8
   ATP + dGMP <=> ADP + dGDP  (cytosol)
   Genes: CGSSP14BS292_RS17515

18. adenylate kinase (dGTP)
   AMP + dGTP <=> ADP + dGDP  (cytosol)
   Genes: 497962.4.231_17.peg

19. Nucleoside-Diphosphate Kinase (ATP:dGDP), EC 2.7.4.6
   ATP + dGDP <=> ADP + dGTP  (cytosol)
   Genes: CGSSP14BS292_RS20495

20. Deoxyuridine Kinase (ATP:Deoxyuridine), EC 2.7.1.145, 2.7.1.21
   ATP + Deoxyuridine => ADP + dUMP + H+  (cytosol)
   Genes: CGSSP14BS292_RS22075

21. Thymidylate Synthase, EC 2.1.1.45
   dUMP + 5,10-Methylenetetrahydrofolate => 7,8-Dihydrofolate + dTMP  (cytosol)
   Genes: 497962.4.543_20.peg

22. DTMP Kinase, EC 2.7.4.12, 2.7.4.13, 2.7.4.9
   ATP + dTMP => ADP + dTDP  (cytosol)
   Genes: CGSSP14BS292_RS19475

23. adenylate kinase (dTTP)
   AMP + dTTP <=> ADP + dTDP  (cytosol)
   Genes: 497962.4.231_17.peg

24. Nucleoside-Diphosphate Kinase (ATP:dTDP), EC 2.7.4.6
   ATP + dTDP <=> ADP + dTTP  (cytosol)
   Genes: CGSSP14BS292_RS20495

25. Deoxyuridine Phosphorylase, EC 2.4.2.1, 2.4.2.2, 2.4.2.3, 2.4.2.4
   Deoxyuridine + phosphate <=> 2-Deoxy-D-ribose 1-phosphate + uracil  (cytosol)
   Genes: (CGSSP14BS292_RS15955 or CGSSP14BS292_RS15945) or CGSSP14BS292_RS15985

26. Nucleoside-Diphosphate Kinase (ATP:GDP), EC 2.7.4.6
   ATP + GDP <=> ADP + GTP  (cytosol)
   Genes: CGSSP14BS292_RS20495

27. Nucleoside-Diphosphate Kinase (ATP:UDP), EC 2.7.4.6
   ATP + UDP <=> ADP + UTP  (cytosol)
   Genes: 497962.4.1706_16.peg

28. CTP Synthase (NH3), EC 6.3.4.2
   ATP + Ammonium + UTP => ADP + CTP + 2 H+ + phosphate  (cytosol)
   Genes: CGSSP14BS292_RS20235

29. UTPcytidine 5-phosphotransferase, EC 2.7.1.48
   Cytidine + UTP => CMP + H+ + UDP  (cytosol)
   Genes: CGSSP14BS292_RS16060

30. ribonucleoside-triphosphate reductase (UTP), EC 1.17.4.2
   Reduced thioredoxin + UTP => dUTP + H2O + Oxidized thioredoxin  (cytosol)
   Genes: CGSSP14BS292_RS13705

31. adenylate kinase (dUTP)
   AMP + dUTP <=> ADP + dUDP  (cytosol)
   Genes: 497962.4.231_17.peg

32. Nucleoside-Diphosphate Kinase (ATP:dUDP), EC 2.7.4.6
   ATP + dUDP <=> ADP + dUTP  (cytosol)
   Genes: CGSSP14BS292_RS20495

33. Uridine triphosphate:AMP phosphotransferase, EC 2.7.4.10
   AMP + UTP <=> ADP + UDP  (cytosol)
   Genes: 497962.4.231_17.peg

34. Purine-Nucleoside Phosphorylase (Adenosine), EC 2.4.2.1
   Adenosine + phosphate <=> Adenine + alpha-D-Ribose 1-phosphate  (cytosol)
   Genes: CGSSP14BS292_RS15945 or CGSSP14BS292_RS15955

35. Purine-Nucleoside Phosphorylase (Xanthosine), EC 2.4.2.-, 2.4.2.1
   phosphate + xanthosine <=> alpha-D-Ribose 1-phosphate + Xanthine  (cytosol)
   Genes: CGSSP14BS292_RS15945 or CGSSP14BS292_RS15955

36. Ribonucleoside-Diphosphate Reductase (ADP), EC 1.17.4.1
   ADP + Reduced thioredoxin => dADP + H2O + Oxidized thioredoxin  (cytosol)
   Genes: CGSSP14BS292_RS21630 and CGSSP14BS292_RS21625 and CGSSP14BS292_RS13545

37. adenylate kinase (dATP)
   AMP + dATP <=> ADP + dADP  (cytosol)
   Genes: 497962.4.231_17.peg

38. guanylate kinase (GMPdATP), EC 2.7.4.8
   dATP + GMP <=> dADP + GDP  (cytosol)
   Genes: CGSSP14BS292_RS17515

39. Nucleoside-Diphosphate Kinase (ATP:dADP), EC 2.7.4.6
   ATP + dADP <=> ADP + dATP  (cytosol)
   Genes: CGSSP14BS292_RS20495

40. ATP:AMP Phosphotransferase Ec:2.7.4.11
   ATP + dAMP(2-) <=> ADP + dADP  (cytosol)
   Genes: CGSSP14BS292_RS13840

41. Ribonucleoside-Diphosphate Reductase (GDP), EC 1.17.4.1
   GDP + Reduced thioredoxin => dGDP + H2O + Oxidized thioredoxin  (cytosol)
   Genes: CGSSP14BS292_RS21630 and CGSSP14BS292_RS21625 and CGSSP14BS292_RS13545

42. Ribonucleoside-Diphosphate Reductase (UDP), EC 1.17.4.1
   Reduced thioredoxin + UDP => dUDP + H2O + Oxidized thioredoxin  (cytosol)
   Genes: CGSSP14BS292_RS13545 and CGSSP14BS292_RS21630 and CGSSP14BS292_RS21625

43. ribonucleoside-triphosphate reductase (ATP), EC 1.17.4.2
   ATP + Reduced thioredoxin => dATP + H2O + Oxidized thioredoxin  (cytosol)
   Genes: CGSSP14BS292_RS13705

44. ribonucleoside-triphosphate reductase (GTP), EC 1.17.4.2
   GTP + Reduced thioredoxin => dGTP + H2O + Oxidized thioredoxin  (cytosol)
   Genes: CGSSP14BS292_RS13705

45. Thymidine Kinase (ATP:Thymidine), EC 2.7.1.145, 2.7.1.21
   ATP + Thymidine => ADP + dTMP + H+  (cytosol)
   Genes: CGSSP14BS292_RS22075

46. UMP Kinase, EC 2.7.4.14, 2.7.4.22, 2.7.4.4
   ATP + UMP <=> ADP + UDP  (cytosol)

47. Adenylosuccinate Synthase, EC 6.3.4.4
   L-aspartate + GTP + IMP => N6-(1,2-Dicarboxyethyl)-AMP + GDP + 2 H+ + phosphate  (cytosol)
   Genes: 497962.4.6.peg

48. ITPcytidine 5-phosphotransferase, EC 2.7.4.14
   Cytidine + ITP(3-) => CMP + H+ + IDP(3-)  (cytosol)
   Genes: CGSSP14BS292_RS21170

49. Nucleoside-Diphosphate Kinase (ATP:IDP), EC 2.7.4.6
   ATP + IDP(3-) <=> ADP + ITP(3-)  (cytosol)
   Genes: CGSSP14BS292_RS20495

50. Guanylate Kinase (GMP:ATP), EC 2.7.4.8
   ATP + GMP <=> ADP + GDP  (cytosol)
   Genes: CGSSP14BS292_RS17515

51. GMP Reductase, EC 1.7.1.7
   GMP + 2 H+ + NADPH => IMP + NADP+ + Ammonium  (cytosol)
   Genes: 497962.4.770.peg

52. IMP Dehydrogenase, EC 1.1.1.205
   H2O + IMP + NAD+ => H+ + NADH + Xanthosine 5-phosphate  (cytosol)
   Genes: 497962.4.934_19.peg

53. GMP Synthase, EC 6.3.5.2
   ATP + L-glutamine + H2O + Xanthosine 5-phosphate => AMP + L-glutamate + GMP + 2 H+ + Diphosphate  (cytosol)
   Genes: 497962.4.1405_17.peg

Genes: 497962.4.231_17.peg, CGSSP14BS292_RS13840, CGSSP14BS292_RS22665, CGSSP14BS292_RS19755, 497962.4.6.peg, CGSSP14BS292_RS20235, CGSSP14BS292_RS16060, CGSSP14BS292_RS21170, CGSSP14BS292_RS17515, CGSSP14BS292_RS19475, CGSSP14BS292_RS22075, CGSSP14BS292_RS15955, CGSSP14BS292_RS15945, CGSSP14BS292_RS15985, 497962.4.770.peg, 497962.4.1405_17.peg, 497962.4.934_19.peg, CGSSP14BS292_RS20495, 497962.4.1706_16.peg, CGSSP14BS292_RS21630, CGSSP14BS292_RS21625, CGSSP14BS292_RS13545, CGSSP14BS292_RS13705, 497962.4.543_20.peg

Subsystem: Nucleotide interconversion